Organism: Rattus norvegicus
Category: Metabolic

## Reactions and transport
1. NADH + Dihydroxyacetone phosphate + Hydrogen Ion => NAD + Glycerol 3-phosphate; catalysed by Glycerol-3-phosphate dehydrogenase [NAD(+)], cytoplasmic (Gpd1l)
2. Decanoyl-CoA + Glycerol 3-phosphate => Coenzyme A + LPA(10:0/0:0); catalysed by Glycerol-3-phosphate acyltransferase 2, mitochondrial (Gpat2)
3. Transport: LPA(10:0/0:0) [Mitochondrial Outer Membrane] => LPA(10:0/0:0) [Endoplasmic Reticulum Membrane]
4. Isohexadecanoyl-CoA + LPA(10:0/0:0) => Coenzyme A + PA(10:0/i-16:0); catalysed by 1-acylglycerol-3-phosphate O-acyltransferase 1
5. Water + PA(10:0/i-16:0) => DG(10:0/i-16:0/0:0) + Phosphate; catalysed by Lipin 2
6. Isoheneicosanoyl-CoA + DG(10:0/i-16:0/0:0) => Coenzyme A + TG(10:0/i-16:0/i-21:0); catalysed by Diacylglycerol O-acyltransferase (Dgat1)

## Linked pathways
Glycolysis via Dihydroxyacetone phosphate

## Proteins
Glycerol-3-phosphate dehydrogenase [NAD(+)] (Gpd1l, D3ZAP9); Glycerol-3-phosphate acyltransferase 2, mitochondrial (Gpat2, D3ZI76); 1-acylglycerol-3-phosphate O-acyltransferase 1; Lipin 2; Diacylglycerol O-acyltransferase 1 (Dgat1, Q9ERM3)

## Metabolites
Coenzyme A; DG(10:0/i-16:0/0:0); Decanoyl-CoA; Dihydroxyacetone phosphate; Glycerol 3-phosphate; Hydrogen Ion; Isoheneicosanoyl-CoA; Isohexadecanoyl-CoA; LPA(10:0/0:0); NAD; NADH; PA(10:0/i-16:0); Phosphate; TG(10:0/i-16:0/i-21:0); Water

## Summary
A triglyceride (TG, triacylglycerol, TAG, or triacylglyceride) is an ester derived from glycerol and three fatty acids. Triglycerides are the main constituents of body fat in humans and other animals, as well as vegetable fat. They are also present in the blood to enable the bidirectional transference of adipose fat and blood glucose from the liver, and are a major component of human skin oils (Wikipedia). De novo biosynthesis of triglycerides is also known as the phosphatidic acid pathway, and it is mainly associated with the liver and adipose tissue. All membrane-localized enzymes are coloured dark green in the image. First, dihydroxyacetone phosphate (or glycerone phosphate) from glycolysis is used by the cytosolic enzyme glycerol-3-phosphate dehydrogenase [NAD(+)] to synthesize sn-glycerol 3-phosphate. Second, the mitochondrial outer membrane enzyme glycerol-3-phosphate acyltransferase esterifies an acyl-group to the sn-1 position of sn-glycerol 3-phosphate to form 1-acyl-sn-glycerol 3-phosphate (lysophosphatidic acid or LPA). The next three steps are localized to the endoplasmic reticulum membrane. The enzyme 1-acyl-sn-glycerol-3-phosphate acyltransferase converts LPA into phosphatidic acid (1,2-diacyl-sn-glycerol 3-phosphate) by esterifying an acyl-group to the sn-2 position of the glycerol backbone. Next, magnesium-dependent phosphatidate phosphatase catalyzes the conversion of phosphatidic acid into diacylglycerol. Last, the enzyme diacylglycerol O-acyltransferase synthesizes triacylglycerol from diacylglycerol and a fatty acyl-CoA.

Pathway: De Novo Triacylglycerol Biosynthesis TG(10:0/i-16:0/i-21:0) (SMP0105183, PW106224)